Lipopolysaccharide Biosynthesis / Recycling in an organism or community that the file does not name
Subsystem of Mergem of iABA974 (mergem v1.1.0) (AzizBenA/iABA974_SoF1_GEM), a genome-scale metabolic model of an organism or community that the file does not name. It holds 11 reactions and 7 genes.
The model file names no subsystems; reactions are grouped by the subsystem or pathway that their identifiers have in BiGG, VMH, KEGG or MetaCyc, so a group may be only a fragment of its pathway.

1. 3-deoxy -D-manno-octulosonic -acid 8-phosphate synthase (KDOPS), EC 2.5.1.55
   D-Arabinose 5-phosphate + H2O + Phosphoenolpyruvate → 3-Deoxy-D-manno-octulosonate 8-phosphate + Phosphate  (cytosol)
   Genes: AAFOLC_16420

2. 3-deoxy-manno-octulosonate-8-phosphatase (KDOPP), EC 3.1.3.45
   H2O + 3-Deoxy-D-manno-octulosonate 8-phosphate → 3-Deoxy-D-manno-2-octulosonate + Phosphate  (cytosol)

3. 3-deoxy-manno-octulosonate cytidylyltransferase (KDOCT2), EC 2.7.7.38
   CTP + 3-Deoxy-D-manno-2-octulosonate → CMP-3-deoxy-D-manno-octulosonate + Diphosphate  (cytosol)
   Genes: AAFOLC_16425

4. 3-deoxy-D-manno-octulosonic acid transferase (MOAT), EC 2.4.99.12
   CMP-3-deoxy-D-manno-octulosonate + 2,3,2'3'-Tetrakis(beta-hydroxymyristoyl)-D-glucosaminyl-1,6-beta-D-glucosamine 1,4'-bisphosphate → CMP + H+ + KDO-lipid IV(A)  (cytosol)
   Genes: AAFOLC_08300

5. 3-deoxy-D-manno-octulosonic acid transferase (MOAT2), EC 2.4.99.13
   CMP-3-deoxy-D-manno-octulosonate + KDO-lipid IV(A) → CMP + H+ + KDO(2)-lipid IV(A)  (cytosol)
   Genes: AAFOLC_08300

6. UDP-N-acetylglucosamine acyltransferase (UAGAAT), EC 2.3.1.129
   (R)-3-Hydroxytetradecanoyl-[acyl-carrier protein] + UDP-N-acetyl-D-glucosamine ⇌ Acyl carrier protein + UDP-3-O-(3-hydroxytetradecanoyl)-N-acetylglucosamine  (cytosol)
   Genes: AAFOLC_15760

7. UDP-3-O-acetylglucosamine deacetylase (UHGADA), EC 3.5.1.108
   H2O + UDP-3-O-(3-hydroxytetradecanoyl)-N-acetylglucosamine → Acetate + UDP-3-O-(3-hydroxytetradecanoyl)-D-glucosamine  (cytosol)
   Genes: AAFOLC_22430

8. UDP-3-O-(3-hydroxymyristoyl)glucosamine acyltransferase (U23GAAT), EC 2.3.1.191
   (R)-3-Hydroxytetradecanoyl-[acyl-carrier protein] + UDP-3-O-(3-hydroxytetradecanoyl)-D-glucosamine → Acyl carrier protein + H+ + UDP-2,3-bis(3-hydroxytetradecanoyl)glucosamine  (cytosol)
   Genes: AAFOLC_15770

9. Lipid A disaccaride synthase (LPADSS), EC 2.4.1.182
   2,3-Bis(3-hydroxytetradecanoyl)-beta-D-glucosaminyl 1-phosphate + UDP-2,3-bis(3-hydroxytetradecanoyl)glucosamine → H+ + Lipid A Disaccharide + UDP  (cytosol)

10. Tetraacyldisaccharide 4'kinase (TDSK), EC 2.7.1.130
   ATP + Lipid A Disaccharide → ADP + H+ + 2,3,2'3'-Tetrakis(beta-hydroxymyristoyl)-D-glucosaminyl-1,6-beta-D-glucosamine 1,4'-bisphosphate  (cytosol)
   Genes: AAFOLC_08295

11. UDP-sugar hydrolase (USHD), EC 3.6.1.54
   H2O + UDP-2,3-bis(3-hydroxytetradecanoyl)glucosamine → 2 H+ + 2,3-Bis(3-hydroxytetradecanoyl)-beta-D-glucosaminyl 1-phosphate + UMP  (cytosol)

Genes: AAFOLC_16425, AAFOLC_16420, AAFOLC_08300, AAFOLC_08295, AAFOLC_15770, AAFOLC_15760, AAFOLC_22430